Organism: Saccharomyces cerevisiae S288C
Source: YMDB

Proteins
Probable 1-acyl-sn-glycerol-3-phosphate acyltransferase (SLC1, YDL052C, P33333); Glycerol-3-phosphate O-acyltransferase 1 (GPT1, YBL011W, P32784); Glycerol-3-phosphate O-acyltransferase 2 (GPT2, YKR067W, P36148); Lysophospholipid acyltransferase (ALE1, YOR175C, Q08548); CDP-diacylglycerol--glycerol-3-phosphate 3-phosphatidyltransferase (PGS1, YCL004W, P25578); Phosphatidate cytidylyltransferase (CDS1, YBR029C, P38221); Cardiolipin synthase (CRD1, YDL142C, Q07560); Lipase 5 (TGL5, YOR081C, Q12043); Lipase 4 (TGL4, YKR089C, P36165); Phosphatidylglycerophosphatase GEP4, mitochondrial (GEP4, YHR100C, P38812); Taz1p (N1NWI7); Cld1p (N1P9W4); Mitochondrial distribution and morphology protein 35 (MDM35, YKL053C-A, O60200); Mitochondrial distribution and morphology protein 10 (MDM10, YAL010C, P18409); Maintenance of mitochondrial morphology protein 1 (MMM1, YLL006W, P41800); Mitochondrial distribution and morphology protein 34 (MDM34, YGL219C, P53083); Phosphatidate cytidylyltransferase, mitochondrial (TAM41, YGR046W, P53230); Protein UPS1, mitochondrial (UPS1, YLR193C, Q05776); Lysophosphatidic acid:oleoyl-CoA acyltransferase 1 (LOA1, YPR139C, Q06508); Mitochondrial distribution and morphology protein 12 (MDM12, YOL009C, Q92328)

Metabolites
Coenzyme A; Glycerol 3-phosphate; Pyrophosphate; LPA(16:0/0:0); Cytidine triphosphate; Palmityl-CoA; Dihydroxyacetone phosphate; Cytidine monophosphate; NADPH; NADP; hexadec-2-enoyl-CoA; palmitoyl-CoA; hydron; water; phosphate; PA(16:0/16:1(9Z)); CL(15:1(9Z)/15:1(9Z)/16:1(11Z)/20:0); 1-MLCL(0:0/16:0/16:0/16:0); 2-MLCL(16:0/16:0/16:0/0:0); CDP-DG(15:1(9Z)/15:1(9Z)); CDP-DG(16:1(11Z)/20:0); PA(15:1(9Z)/15:1(9Z)); PGP(15:1(9Z)/15:1(9Z)); PG(15:1(9Z)/15:1(9Z)); Glycerone phosphate

Reactions of these enzymes among the pathway's metabolites
1. PA(15:1(9Z)/15:1(9Z)) + Hydrogen Ion + Cytidine triphosphate => Pyrophosphate + CDP-DG(15:1(9Z)/15:1(9Z)); enzyme: Phosphatidate cytidylyltransferase (CDS1), Phosphatidate cytidylyltransferase, mitochondrial (TAM41)
2. CDP-DG(15:1(9Z)/15:1(9Z)) + Glycerol 3-phosphate => PGP(15:1(9Z)/15:1(9Z)) + Hydrogen Ion + Cytidine monophosphate; enzyme: CDP-diacylglycerol--glycerol-3-phosphate 3-phosphatidyltransferase (PGS1)
3. PGP(15:1(9Z)/15:1(9Z)) + Water => Phosphate + PG(15:1(9Z)/15:1(9Z)); enzyme: Phosphatidylglycerophosphatase GEP4, mitochondrial (GEP4)
4. PG(15:1(9Z)/15:1(9Z)) + CDP-DG(16:1(11Z)/20:0) => Cytidine monophosphate + Hydrogen Ion + CL(15:1(9Z)/15:1(9Z)/16:1(11Z)/20:0); enzyme: Cardiolipin synthase (CRD1)
5. CL(15:1(9Z)/15:1(9Z)/16:1(11Z)/20:0) => 1-MLCL(0:0/16:0/16:0/16:0); enzyme: Cld1p (N1P9W4)
6. 2-MLCL(16:0/16:0/16:0/0:0) => CL(15:1(9Z)/15:1(9Z)/16:1(11Z)/20:0); enzyme: Taz1p (N1NWI7)

Pathway: Cardiolipin Biosynthesis CL(15:1(9Z)/15:1(9Z)/16:1(11Z)/20:0) (PW012249)